# Metabolic pathways - Chlamydia trachomatis L2/434/Bu(f) (part 2 of 3)
KEGG pathway ctlf01100
Organism: Chlamydia trachomatis L2/434/Bu(f) (Prokaryotes > Bacteria > Chlamydiota > Chlamydia)
Derived from the reference map by orthology, which does not show that the pathway is active here.

Riboflavin biosynthesis, plants and bacteria, GTP => riboflavin/FMN/FAD (module M00125, partly present):
Step 2: 2,5-Diamino-6-(5-phospho-D-ribosylamino)pyrimidin-4(3H)-one <=> 5-Amino-6-(5'-phosphoribosylamino)uracil. 2,5-Diamino-6-(5-phospho-D-ribosylamino)pyrimidin-4(3H)-one + H2O <=> 5-Amino-6-(5'-phosphoribosylamino)uracil + Ammonia (R03459, EC 3.5.4.26). Catalysed by diaminohydroxyphosphoribosylaminopyrimidine deaminase / 5-amino-6-(5-phosphoribosylamino)uracil reductase: CTLFINAL_00530.
Step 3: 5-Amino-6-(5'-phosphoribosylamino)uracil <=> 5-Amino-6-(5'-phospho-D-ribitylamino)uracil. 5-Amino-6-(5'-phospho-D-ribitylamino)uracil + NADP+ <=> 5-Amino-6-(5'-phosphoribosylamino)uracil + NADPH + H+ (R03458, EC 1.1.1.193). Catalysed by diaminohydroxyphosphoribosylaminopyrimidine deaminase / 5-amino-6-(5-phosphoribosylamino)uracil reductase: CTLFINAL_00530.
Step 4: 5-Amino-6-(5'-phospho-D-ribitylamino)uracil <=> 5-Amino-6-(1-D-ribitylamino)uracil. Reaction R07280. No gene is listed for this step.
Step 5: New starting compound: D-Ribulose 5-phosphate <=> L-3,4-Dihydroxybutan-2-one 4-phosphate. D-Ribulose 5-phosphate <=> L-3,4-Dihydroxybutan-2-one 4-phosphate + Formate (R07281, EC 4.1.99.12). Catalysed by 3,4-dihydroxy 2-butanone 4-phosphate synthase / GTP cyclohydrolase II: CTLFINAL_00535.
Step 6: 5-Amino-6-(1-D-ribitylamino)uracil + L-3,4-Dihydroxybutan-2-one 4-phosphate <=> 6,7-Dimethyl-8-(D-ribityl)lumazine. 5-Amino-6-(1-D-ribitylamino)uracil + L-3,4-Dihydroxybutan-2-one 4-phosphate <=> 6,7-Dimethyl-8-(D-ribityl)lumazine + 2 H2O + Orthophosphate (R04457, EC 2.5.1.78). Catalysed by 6,7-dimethyl-8-ribityllumazine synthase: CTLFINAL_00540.
Step 7: 6,7-Dimethyl-8-(D-ribityl)lumazine <=> Riboflavin. 2 6,7-Dimethyl-8-(D-ribityl)lumazine <=> Riboflavin + 5-Amino-6-(1-D-ribitylamino)uracil (R00066, EC 2.5.1.9). Catalysed by riboflavin synthase: CTLFINAL_03455.
Step 8: Riboflavin <=> FMN. ATP + Riboflavin <=> ADP + FMN (R00549, EC 2.7.1.26). Catalysed by riboflavin kinase / FMN adenylyltransferase: CTLFINAL_01835.
Step 9: FMN <=> FAD. ATP + FMN <=> Diphosphate + FAD (R00161, EC 2.7.7.2). Catalysed by riboflavin kinase / FMN adenylyltransferase: CTLFINAL_01835.

KDO2-lipid A biosynthesis, Raetz pathway, LpxL-LpxM type (module M00060, partly present):
Step 1: UDP-N-acetyl-alpha-D-glucosamine <=> UDP-3-O-(3-hydroxytetradecanoyl)-N-acetylglucosamine. (3R)-3-Hydroxytetradecanoyl-[acyl-carrier protein] + UDP-N-acetyl-alpha-D-glucosamine <=> Acyl-carrier protein + UDP-3-O-(3-hydroxytetradecanoyl)-N-acetylglucosamine (R04567, EC 2.3.1.129). Catalysed by UDP-N-acetylglucosamine acyltransferase: CTLFINAL_04140.
Step 2: UDP-3-O-(3-hydroxytetradecanoyl)-N-acetylglucosamine <=> UDP-3-O-(3-hydroxytetradecanoyl)-D-glucosamine. UDP-3-O-(3-hydroxytetradecanoyl)-N-acetylglucosamine + H2O <=> UDP-3-O-(3-hydroxytetradecanoyl)-D-glucosamine + Acetate (R04587, EC 3.5.1.108). Catalysed by UDP-3-O-[3-hydroxymyristoyl] N-acetylglucosamine deacetylase: CTLFINAL_04150.
Step 3: UDP-3-O-(3-hydroxytetradecanoyl)-D-glucosamine <=> UDP-2,3-bis(3-hydroxytetradecanoyl)glucosamine. UDP-3-O-(3-hydroxytetradecanoyl)-D-glucosamine + (3R)-3-Hydroxytetradecanoyl-[acyl-carrier protein] <=> UDP-2,3-bis(3-hydroxytetradecanoyl)glucosamine + Acyl-carrier protein (R04550, EC 2.3.1.191). Catalysed by UDP-3-O-[3-hydroxymyristoyl] glucosamine N-acyltransferase: CTLFINAL_02600.
Step 4: UDP-2,3-bis(3-hydroxytetradecanoyl)glucosamine <=> Lipid X. Reaction R04549. No gene is listed for this step.
Step 5: UDP-2,3-bis(3-hydroxytetradecanoyl)glucosamine + Lipid X <=> Lipid A disaccharide. UDP-2,3-bis(3-hydroxytetradecanoyl)glucosamine + Lipid X <=> UDP + Lipid A disaccharide (R04606, EC 2.4.1.182). Catalysed by lipid-A-disaccharide synthase: lpxB (CTLFINAL_03485).
Step 6: Lipid A disaccharide <=> 2,3,2'3'-Tetrakis(3-hydroxytetradecanoyl)-D-glucosaminyl-1,6-beta-D-glucosamine 1,4'-bisphosphate. ATP + Lipid A disaccharide <=> ADP + 2,3,2'3'-Tetrakis(3-hydroxytetradecanoyl)-D-glucosaminyl-1,6-beta-D-glucosamine 1,4'-bisphosphate (R04657, EC 2.7.1.130). Catalysed by tetraacyldisaccharide 4'-kinase: CTLFINAL_03440.
Step 7: 2,3,2'3'-Tetrakis(3-hydroxytetradecanoyl)-D-glucosaminyl-1,6-beta-D-glucosamine 1,4'-bisphosphate <=> 3-Deoxy-D-manno-octulosonyl-lipid IV(A). 2,3,2'3'-Tetrakis(3-hydroxytetradecanoyl)-D-glucosaminyl-1,6-beta-D-glucosamine 1,4'-bisphosphate + CMP-3-deoxy-D-manno-octulosonate <=> 3-Deoxy-D-manno-octulosonyl-lipid IV(A) + CMP (R04658, EC 2.4.99.12). Catalysed by 3-deoxy-D-manno-octulosonic-acid transferase: CTLFINAL_02420.
Step 8: 3-Deoxy-D-manno-octulosonyl-lipid IV(A) <=> KDO2-lipid IVA. 3-Deoxy-D-manno-octulosonyl-lipid IV(A) + CMP-3-deoxy-D-manno-octulosonate <=> KDO2-lipid IVA + CMP (R05074, EC 2.4.99.13). Catalysed by 3-deoxy-D-manno-octulosonic-acid transferase: CTLFINAL_02420.
Step 9: KDO2-lipid IVA <=> Lauroyl-KDO2-lipid IV(A). Dodecanoyl-[acyl-carrier protein] + KDO2-lipid IVA <=> Lauroyl-KDO2-lipid IV(A) + Acyl-carrier protein (R05146, EC 2.3.1.241). Catalysed by Kdo2-lipid IVA lauroyltransferase/acyltransferase: CTLFINAL_01405.
Step 10: Lauroyl-KDO2-lipid IV(A) <=> KDO2-lipid A. Reaction R05075. No gene is listed for this step.

Gluconeogenesis, oxaloacetate => fructose-6P (module M00003, partly present):
Step 1: Oxaloacetate <=> Phosphoenolpyruvate. GTP + Oxaloacetate <=> GDP + Phosphoenolpyruvate + CO2 (R00431, EC 4.1.1.32). Catalysed by phosphoenolpyruvate carboxykinase (GTP): CTLFINAL_00420. Alternatively: ITP + Oxaloacetate <=> IDP + Phosphoenolpyruvate + CO2 (R00726, EC 4.1.1.32). Catalysed by phosphoenolpyruvate carboxykinase (GTP): CTLFINAL_00420.
Step 2: Phosphoenolpyruvate <=> 2-Phospho-D-glycerate. Reaction R00658 (CTLFINAL_04435), as in step 5 of module M00002.
Step 3: 2-Phospho-D-glycerate <=> 3-Phospho-D-glycerate. Reaction R01518 (CTLFINAL_00485), as in step 4 of module M00002.
Step 4: 3-Phospho-D-glycerate <=> 3-Phospho-D-glyceroyl phosphate. Reaction R01512 (pgk), as in step 3 of module M00002.
Step 5: 3-Phospho-D-glyceroyl phosphate <=> D-Glyceraldehyde 3-phosphate. Reaction R01061 (CTLFINAL_04005), as in step 2 of module M00002.
Step 6: D-Glyceraldehyde 3-phosphate <=> Glycerone phosphate. Reaction R01015 (CTLFINAL_03035), as in step 1 of module M00002.
Step 7: Glycerone phosphate + D-Glyceraldehyde 3-phosphate <=> D-Fructose 1,6-bisphosphate. Reaction R01068 (CTLFINAL_02455), as in step 5 of module M00165.
Step 8: D-Fructose 1,6-bisphosphate <=> D-Fructose 6-phosphate. Reaction R00762. No gene is listed for this step.

C5 isoprenoid biosynthesis, non-mevalonate pathway (module M00096, partly present):
Step 1: D-Glyceraldehyde 3-phosphate + Pyruvate <=> 1-Deoxy-D-xylulose 5-phosphate. Pyruvate + D-Glyceraldehyde 3-phosphate <=> 1-Deoxy-D-xylulose 5-phosphate + CO2 (R05636, EC 2.2.1.7). Catalysed by 1-deoxy-D-xylulose-5-phosphate synthase: CTLFINAL_03055.
Step 2: 1-Deoxy-D-xylulose 5-phosphate <=> 2-C-Methyl-D-erythritol 4-phosphate. 2-C-Methyl-D-erythritol 4-phosphate + NADP+ <=> 1-Deoxy-D-xylulose 5-phosphate + NADPH + H+ (R05688, EC 1.1.1.267). Catalysed by 1-deoxy-D-xylulose-5-phosphate reductoisomerase: CTLFINAL_01730.
Step 3: 2-C-Methyl-D-erythritol 4-phosphate <=> 4-(Cytidine 5'-diphospho)-2-C-methyl-D-erythritol. 2-C-Methyl-D-erythritol 4-phosphate + CTP <=> 4-(Cytidine 5'-diphospho)-2-C-methyl-D-erythritol + Diphosphate (R05633, EC 2.7.7.60). Catalysed by 2-C-methyl-D-erythritol 4-phosphate cytidylyltransferase: CTLFINAL_03770.
Step 4: 4-(Cytidine 5'-diphospho)-2-C-methyl-D-erythritol <=> 2-Phospho-4-(cytidine 5'-diphospho)-2-C-methyl-D-erythritol. 4-(Cytidine 5'-diphospho)-2-C-methyl-D-erythritol + ATP <=> 2-Phospho-4-(cytidine 5'-diphospho)-2-C-methyl-D-erythritol + ADP (R05634, EC 2.7.1.148). Catalysed by 4-diphosphocytidyl-2-C-methyl-D-erythritol kinase: CTLFINAL_00925.
Step 5: 2-Phospho-4-(cytidine 5'-diphospho)-2-C-methyl-D-erythritol <=> 2-C-Methyl-D-erythritol 2,4-cyclodiphosphate. 2-Phospho-4-(cytidine 5'-diphospho)-2-C-methyl-D-erythritol <=> 2-C-Methyl-D-erythritol 2,4-cyclodiphosphate + CMP (R05637, EC 4.6.1.12). Catalysed by 2-C-methyl-D-erythritol 2,4-cyclodiphosphate synthase: CTLFINAL_03615.
Step 6: 2-C-Methyl-D-erythritol 2,4-cyclodiphosphate <=> 1-Hydroxy-2-methyl-2-butenyl 4-diphosphate. 2-C-Methyl-D-erythritol 2,4-cyclodiphosphate + 2 Reduced ferredoxin <=> 1-Hydroxy-2-methyl-2-butenyl 4-diphosphate + H2O + 2 Oxidized ferredoxin (R08689, EC 1.17.7.1). Catalysed by (E)-4-hydroxy-3-methylbut-2-enyl-diphosphate synthase: CTLFINAL_01655. Alternatively: 1-Hydroxy-2-methyl-2-butenyl 4-diphosphate + H2O + Oxidized flavodoxin <=> 2-C-Methyl-D-erythritol 2,4-cyclodiphosphate + Reduced flavodoxin (R10859, EC 1.17.7.3). Catalysed by (E)-4-hydroxy-3-methylbut-2-enyl-diphosphate synthase: CTLFINAL_01655.
Step 7: 1-Hydroxy-2-methyl-2-butenyl 4-diphosphate <=> Isopentenyl diphosphate. 1-Hydroxy-2-methyl-2-butenyl 4-diphosphate + 2 Reduced ferredoxin + 2 H+ <=> Isopentenyl diphosphate + 2 Oxidized ferredoxin + H2O (R05884, EC 1.17.7.4). Catalysed by 4-hydroxy-3-methylbut-2-en-1-yl diphosphate reductase: CTLFINAL_01250.
Step 8: Isopentenyl diphosphate <=> Dimethylallyl diphosphate. Reaction R01123. No gene is listed for this step.

Pimeloyl-ACP biosynthesis, BioC-BioH pathway, malonyl-ACP => pimeloyl-ACP (module M00572, partly present):
Step 1: Malonyl-[acyl-carrier protein] <=> Malonyl-[acp] methyl ester. Reaction R09543. No gene is listed for this step.
Step 2: Malonyl-[acp] methyl ester <=> 3-Ketoglutaryl-[acp] methyl ester. Malonyl-[acp] methyl ester + Malonyl-[acyl-carrier protein] <=> 3-Ketoglutaryl-[acp] methyl ester + CO2 + Acyl-carrier protein (R10115, EC 2.3.1.179). Catalysed by 3-oxoacyl-[acyl-carrier-protein] synthase II: CTLFINAL_00745.
Step 3: 3-Ketoglutaryl-[acp] methyl ester <=> 3-Hydroxyglutaryl-[acp] methyl ester. 3-Ketoglutaryl-[acp] methyl ester + NADPH + H+ <=> 3-Hydroxyglutaryl-[acp] methyl ester + NADP+ (R10116, EC 1.1.1.100). Catalysed by 3-oxoacyl-[acyl-carrier protein] reductase: CTLFINAL_02570.
Step 4: 3-Hydroxyglutaryl-[acp] methyl ester <=> Enoylglutaryl-[acp] methyl ester. 3-Hydroxyglutaryl-[acp] methyl ester <=> Enoylglutaryl-[acp] methyl ester + H2O (R10117, EC 4.2.1.59). Catalysed by 3-hydroxyacyl-[acyl-carrier-protein] dehydratase: CTLFINAL_04145.
Step 5: Enoylglutaryl-[acp] methyl ester <=> Glutaryl-[acp] methyl ester. Enoylglutaryl-[acp] methyl ester + NADPH + H+ <=> Glutaryl-[acp] methyl ester + NADP+ (R10118, EC 1.3.1.10). Catalysed by enoyl-[acyl-carrier protein] reductase I: CTLFINAL_01890.
Step 6: Glutaryl-[acp] methyl ester <=> 3-Ketopimeloyl-[acp] methyl ester. Glutaryl-[acp] methyl ester + Malonyl-[acyl-carrier protein] <=> 3-Ketopimeloyl-[acp] methyl ester + CO2 + Acyl-carrier protein (R10119, EC 2.3.1.179). Catalysed by 3-oxoacyl-[acyl-carrier-protein] synthase II: CTLFINAL_00745.
Step 7: 3-Ketopimeloyl-[acp] methyl ester <=> 3-Hydroxypimeloyl-[acp] methyl ester. 3-Ketopimeloyl-[acp] methyl ester + NADPH + H+ <=> 3-Hydroxypimeloyl-[acp] methyl ester + NADP+ (R10120, EC 1.1.1.100). Catalysed by 3-oxoacyl-[acyl-carrier protein] reductase: CTLFINAL_02570.
Step 8: 3-Hydroxypimeloyl-[acp] methyl ester <=> Enoylpimeloyl-[acp] methyl ester. 3-Hydroxypimeloyl-[acp] methyl ester <=> Enoylpimeloyl-[acp] methyl ester + H2O (R10121, EC 4.2.1.59). Catalysed by 3-hydroxyacyl-[acyl-carrier-protein] dehydratase: CTLFINAL_04145.
Step 9: Enoylpimeloyl-[acp] methyl ester <=> Pimeloyl-[acyl-carrier protein] methyl ester. Enoylpimeloyl-[acp] methyl ester + NADPH + H+ <=> Pimeloyl-[acyl-carrier protein] methyl ester + NADP+ (R10122, EC 1.3.1.10). Catalysed by enoyl-[acyl-carrier protein] reductase I: CTLFINAL_01890.
Step 10: Pimeloyl-[acyl-carrier protein] methyl ester <=> Pimeloyl-[acyl-carrier protein]. Reaction R09725. No gene is listed for this step.

Heme biosynthesis, bacteria, glutamyl-tRNA => coproporphyrin III => heme (module M00926, partly present):
Step 1: L-Glutamyl-tRNA(Glu) <=> (S)-4-Amino-5-oxopentanoate. Reaction R04109 (CTLFINAL_00170), as in step 2 of module M00121.
Step 2: (S)-4-Amino-5-oxopentanoate <=> 5-Aminolevulinate. Reaction R02272 (CTLFINAL_02430), as in step 3 of module M00121.
Step 3: 5-Aminolevulinate <=> Porphobilinogen. Reaction R00036 (CTLFINAL_00005), as in step 4 of module M00121.
Step 4: Porphobilinogen <=> Hydroxymethylbilane. Reaction R00084 (CTLFINAL_02880), as in step 5 of module M00121.
Step 5: Hydroxymethylbilane <=> Uroporphyrinogen III. Reaction R03165 (CTLFINAL_03610), as in step 6 of module M00121.
Step 6: Uroporphyrinogen III <=> Coproporphyrinogen III. Reaction R03197 (CTLFINAL_00620), as in step 7 of module M00121.
Step 7: Coproporphyrinogen III <=> Coproporphyrin III. Coproporphyrinogen III + 3 Oxygen <=> Coproporphyrin III + 3 Hydrogen peroxide (R04178, EC 1.3.3.15). Catalysed by protoporphyrinogen/coproporphyrinogen III oxidase: CTLFINAL_00610.
Step 8: Coproporphyrin III <=> Fe-coproporphyrin III. Fe-coproporphyrin III + 2 H+ <=> Coproporphyrin III + Fe2+ (R11329, EC 4.99.1.9). Catalysed by protoporphyrin/coproporphyrin ferrochelatase: CTLFINAL_03900.
Step 9: Fe-coproporphyrin III <=> Heme. Reaction R11522. No gene is listed for this step.

Lysine biosynthesis, DAP aminotransferase pathway, aspartate => lysine (module M00527, partly present):
Step 1: L-Aspartate <=> 4-Phospho-L-aspartate. ATP + L-Aspartate <=> ADP + 4-Phospho-L-aspartate (R00480, EC 2.7.2.4). Catalysed by aspartate kinase: CTLFINAL_03225.
Step 2: 4-Phospho-L-aspartate <=> L-Aspartate 4-semialdehyde. L-Aspartate 4-semialdehyde + Orthophosphate + NADP+ <=> 4-Phospho-L-aspartate + NADPH + H+ (R02291, EC 1.2.1.11). Catalysed by aspartate-semialdehyde dehydrogenase: CTLFINAL_03230.
Step 3: L-Aspartate 4-semialdehyde <=> (2S,4S)-4-Hydroxy-2,3,4,5-tetrahydrodipicolinate. L-Aspartate 4-semialdehyde + Pyruvate <=> (2S,4S)-4-Hydroxy-2,3,4,5-tetrahydrodipicolinate + H2O (R10147, EC 4.3.3.7). Catalysed by 4-hydroxy-tetrahydrodipicolinate synthase: CTLFINAL_03220.
Step 4: (2S,4S)-4-Hydroxy-2,3,4,5-tetrahydrodipicolinate <=> 2,3,4,5-Tetrahydrodipicolinate. 2,3,4,5-Tetrahydrodipicolinate + NAD+ + H2O <=> (2S,4S)-4-Hydroxy-2,3,4,5-tetrahydrodipicolinate + NADH + H+ (R04198, EC 1.17.1.8). Catalysed by 4-hydroxy-tetrahydrodipicolinate reductase: CTLFINAL_03235. Alternatively: 2,3,4,5-Tetrahydrodipicolinate + NADP+ + H2O <=> (2S,4S)-4-Hydroxy-2,3,4,5-tetrahydrodipicolinate + NADPH + H+ (R04199, EC 1.17.1.8). Catalysed by 4-hydroxy-tetrahydrodipicolinate reductase: CTLFINAL_03235.
Step 5: 2,3,4,5-Tetrahydrodipicolinate <=> LL-2,6-Diaminoheptanedioate. LL-2,6-Diaminoheptanedioate + 2-Oxoglutarate <=> 2,3,4,5-Tetrahydrodipicolinate + L-Glutamate + H2O (R07613, EC 2.6.1.83). Catalysed by LL-diaminopimelate aminotransferase: CTLFINAL_03375.
Step 6: LL-2,6-Diaminoheptanedioate <=> meso-2,6-Diaminoheptanedioate (R02735, EC 5.1.1.7). Catalysed by diaminopimelate epimerase: CTLFINAL_03590.
Step 7: meso-2,6-Diaminoheptanedioate <=> L-Lysine. Reaction R00451. No gene is listed for this step.

Pyrimidine deoxyribonucleotide biosynthesis, UDP => dTTP (module M00938, partly present):
Step 1: UDP <=> dUDP. Reaction R02018 (CTLFINAL_01070, CTLFINAL_01075), as in step 7 of module M00053.
Step 2: dUDP <=> dUTP. Reaction R02331 (ndk), as in step 8 of module M00053.
Step 3: dUTP <=> dUMP. dUTP + H2O <=> dUMP + Diphosphate (R02100, EC 3.6.1.23). Catalysed by dUTP diphosphatase: CTLFINAL_02845.
Step 4: dUMP <=> dTMP. Reaction R02101 or R06613. No gene is listed for this step.
Step 5: dTMP <=> dTDP. ATP + dTMP <=> ADP + dTDP (R02094, EC 2.7.4.9). Catalysed by dTMP kinase: CTLFINAL_02320.
Step 6: dTDP <=> dTTP. ATP + dTDP <=> ADP + dTTP (R02093, EC 2.7.4.6). Catalysed by nucleoside-diphosphate kinase: ndk.

Citrate cycle, second carbon oxidation, 2-oxoglutarate => oxaloacetate (module M00011, partly present):
Step 1: 2-Oxoglutarate + Enzyme N6-(lipoyl)lysine => [Dihydrolipoyllysine-residue succinyltransferase] S-succinyldihydrolipoyllysine. 2-Oxoglutarate + Thiamin diphosphate <=> 3-Carboxy-1-hydroxypropyl-ThPP + CO2 (R00621, EC 1.2.4.2). Catalysed by 2-oxoglutarate dehydrogenase E1 component: CTLFINAL_01640. Then: 3-Carboxy-1-hydroxypropyl-ThPP + Enzyme N6-(lipoyl)lysine <=> [Dihydrolipoyllysine-residue succinyltransferase] S-succinyldihydrolipoyllysine + Thiamin diphosphate (R03316, EC 1.2.4.2). Catalysed by 2-oxoglutarate dehydrogenase E1 component: CTLFINAL_01640. Alternatively: 2-Oxoglutarate + Enzyme N6-(lipoyl)lysine <=> [Dihydrolipoyllysine-residue succinyltransferase] S-succinyldihydrolipoyllysine + CO2 (R01700, EC 1.2.4.2). Catalysed by 2-oxoglutarate dehydrogenase E1 component: CTLFINAL_01640.
Step 2: [Dihydrolipoyllysine-residue succinyltransferase] S-succinyldihydrolipoyllysine => Succinyl-CoA + Enzyme N6-(dihydrolipoyl)lysine. Succinyl-CoA + Enzyme N6-(dihydrolipoyl)lysine <=> CoA + [Dihydrolipoyllysine-residue succinyltransferase] S-succinyldihydrolipoyllysine (R02570, EC 2.3.1.61). Catalysed by 2-oxoglutarate dehydrogenase E2 component (dihydrolipoamide succinyltransferase): CTLFINAL_01645, CTLFINAL_03425.
Step 3: Enzyme N6-(dihydrolipoyl)lysine <=> Enzyme N6-(lipoyl)lysine. Enzyme N6-(dihydrolipoyl)lysine + NAD+ <=> Enzyme N6-(lipoyl)lysine + NADH + H+ (R07618, EC 1.8.1.4). Catalysed by dihydrolipoyl dehydrogenase: CTLFINAL_04275.
Step 4: Succinyl-CoA <=> Succinate. ATP + Succinate + CoA <=> ADP + Orthophosphate + Succinyl-CoA (R00405, EC 6.2.1.5). Catalysed by succinyl-CoA synthetase alpha subunit: CTLFINAL_01045; succinyl-CoA synthetase beta subunit: sucC (CTLFINAL_01040).
Step 5: Succinate <=> Fumarate. Quinone + Succinate <=> Hydroquinone + Fumarate (R02164, EC 1.3.5.1). Catalysed by succinate dehydrogenase flavoprotein subunit: CTLFINAL_04460; succinate dehydrogenase iron-sulfur subunit: sdhB (CTLFINAL_04455).
Step 6: Fumarate <=> (S)-Malate. Reaction R01082. No gene is listed for this step.
Step 7: (S)-Malate <=> Oxaloacetate. (S)-Malate + NAD+ <=> Oxaloacetate + NADH + H+ (R00342, EC 1.1.1.37). Catalysed by malate dehydrogenase: CTLFINAL_03300.

Adenine ribonucleotide degradation, AMP => Urate (module M00958, partly present):
Step 1: AMP <=> IMP. Reaction R00181. No gene is listed for this step.
Step 2: IMP <=> Inosine. IMP + H2O <=> Inosine + Orthophosphate (R01126, EC 3.1.3.5). Catalysed by 5'/3'-nucleotidase: CTLFINAL_02470.
Step 3: From the substrate of step 1: AMP <=> Adenosine. AMP + H2O <=> Adenosine + Orthophosphate (R00183, EC 3.1.3.5). Catalysed by 5'/3'-nucleotidase: CTLFINAL_02470.
Step 4: Adenosine <=> Inosine. Adenosine + H2O <=> Inosine + Ammonia (R01560, EC 3.5.4.4). Catalysed by purine-nucleoside/S-methyl-5'-thioadenosine phosphorylase / adenosine deaminase: CTLFINAL_01650.
Step 5: Inosine <=> Hypoxanthine. Inosine + Orthophosphate <=> Hypoxanthine + alpha-D-Ribose 1-phosphate (R01863, EC 2.4.2.1). Catalysed by purine-nucleoside/S-methyl-5'-thioadenosine phosphorylase / adenosine deaminase: CTLFINAL_01650.
Step 6: Hypoxanthine <=> Xanthine. Reaction R01768 or R01769. No gene is listed for this step.
Step 7: Xanthine <=> Urate. Reaction R02103 or R02107. No gene is listed for this step.

C10-C20 isoprenoid biosynthesis, bacteria (module M00364, partly present):
Step 1: Dimethylallyl diphosphate + Isopentenyl diphosphate <=> Geranyl diphosphate. Dimethylallyl diphosphate + Isopentenyl diphosphate <=> Diphosphate + Geranyl diphosphate (R01658, EC 2.5.1.1). Catalysed by geranylgeranyl diphosphate synthase, type II: CTLFINAL_04660.
Step 2: Geranyl diphosphate + Isopentenyl diphosphate <=> trans,trans-Farnesyl diphosphate. Geranyl diphosphate + Isopentenyl diphosphate <=> Diphosphate + trans,trans-Farnesyl diphosphate (R02003, EC 2.5.1.10). Catalysed by geranylgeranyl diphosphate synthase, type II: CTLFINAL_04660.
Step 3: trans,trans-Farnesyl diphosphate + Isopentenyl diphosphate <=> Geranylgeranyl diphosphate. trans,trans-Farnesyl diphosphate + Isopentenyl diphosphate <=> Diphosphate + Geranylgeranyl diphosphate (R02061, EC 2.5.1.29). Catalysed by geranylgeranyl diphosphate synthase, type II: CTLFINAL_04660.

CMP-KDO biosynthesis, ribulose-5P => CMP-KDO (module M00063, partly present):
Step 1: D-Ribulose 5-phosphate <=> D-Arabinose 5-phosphate. D-Arabinose 5-phosphate <=> D-Ribulose 5-phosphate (R01530, EC 5.3.1.13). Catalysed by arabinose-5-phosphate isomerase: CTLFINAL_03420.
Step 2: D-Arabinose 5-phosphate <=> 3-Deoxy-D-manno-octulosonate 8-phosphate. 3-Deoxy-D-manno-octulosonate 8-phosphate + Orthophosphate <=> Phosphoenolpyruvate + D-Arabinose 5-phosphate + H2O (R03254, EC 2.5.1.55). Catalysed by 2-dehydro-3-deoxyphosphooctonate aldolase (KDO 8-P synthase): CTLFINAL_00130.
Step 3: 3-Deoxy-D-manno-octulosonate 8-phosphate <=> 3-Deoxy-D-manno-octulosonate. Reaction R03350. No gene is listed for this step.
Step 4: 3-Deoxy-D-manno-octulosonate <=> CMP-3-deoxy-D-manno-octulosonate. CTP + 3-Deoxy-D-manno-octulosonate <=> Diphosphate + CMP-3-deoxy-D-manno-octulosonate (R03351, EC 2.7.7.38). Catalysed by 3-deoxy-manno-octulosonate cytidylyltransferase (CMP-KDO synthetase): CTLFINAL_02290.

C1-unit interconversion, prokaryotes (module M00140, partly present):
Step 1: Tetrahydrofolate <=> 5,10-Methylenetetrahydrofolate. 5,10-Methylenetetrahydrofolate + Glycine + H2O <=> Tetrahydrofolate + L-Serine (R00945, EC 2.1.2.1). Catalysed by glycine hydroxymethyltransferase: CTLFINAL_03600.
Step 2: 5,10-Methylenetetrahydrofolate <=> 5,10-Methenyltetrahydrofolate. 5,10-Methylenetetrahydrofolate + NADP+ <=> 5,10-Methenyltetrahydrofolate + NADPH (R01220, EC 1.5.1.5). Catalysed by methylenetetrahydrofolate dehydrogenase (NADP+) / methenyltetrahydrofolate cyclohydrolase: CTLFINAL_01765.
Step 3: 5,10-Methenyltetrahydrofolate <=> 10-Formyltetrahydrofolate. 5,10-Methenyltetrahydrofolate + H2O <=> 10-Formyltetrahydrofolate + H+ (R01655, EC 3.5.4.9). Catalysed by methylenetetrahydrofolate dehydrogenase (NADP+) / methenyltetrahydrofolate cyclohydrolase: CTLFINAL_01765.
Step 4: 10-Formyltetrahydrofolate <=> Tetrahydrofolate. Reaction R00943. No gene is listed for this step.

Adenine ribonucleotide biosynthesis, IMP => ADP,ATP (module M00049, partly present):
Step 1: IMP <=> N6-(1,2-Dicarboxyethyl)-AMP. Reaction R01135. No gene is listed for this step.
Step 2: N6-(1,2-Dicarboxyethyl)-AMP <=> AMP. Reaction R01083. No gene is listed for this step.
Step 3: AMP <=> ADP. ATP + AMP <=> 2 ADP (R00127, EC 2.7.4.3). Catalysed by adenylate kinase: CTLFINAL_02020.
Step 4: ADP <=> ATP. ATP + NDP <=> ADP + Nucleoside triphosphate (R00331, EC 2.7.4.6). Catalysed by nucleoside-diphosphate kinase: ndk.

Guanine ribonucleotide biosynthesis, IMP => GDP,GTP (module M00050, partly present):
Step 1: IMP <=> Xanthosine 5'-phosphate. Reaction R01130. No gene is listed for this step.
Step 2: Xanthosine 5'-phosphate <=> GMP. Reaction R01230 or R01231. No gene is listed for this step.
Step 3: GMP <=> GDP. ATP + GMP <=> ADP + GDP (R00332, EC 2.7.4.8). Catalysed by guanylate kinase: CTLFINAL_01510.
Step 4: GDP <=> GTP. ATP + GDP <=> ADP + GTP (R00330, EC 2.7.4.6). Catalysed by nucleoside-diphosphate kinase: ndk.

Triacylglycerol biosynthesis (module M00089, partly present):
Step 1: sn-Glycerol 3-phosphate <=> 1-Acyl-sn-glycerol 3-phosphate. sn-Glycerol 3-phosphate + Acyl-CoA <=> 1-Acyl-sn-glycerol 3-phosphate + CoA (R00851, EC 2.3.1.15). Catalysed by glycerol-3-phosphate O-acyltransferase: CTLFINAL_00945.
Step 2: 1-Acyl-sn-glycerol 3-phosphate <=> Phosphatidate. Phosphatidate + CoA <=> 1-Acyl-sn-glycerol 3-phosphate + Acyl-CoA (R02241, EC 2.3.1.51). Catalysed by 1-acyl-sn-glycerol-3-phosphate acyltransferase: CTLFINAL_00775, CTLFINAL_03725.
Step 3: Phosphatidate <=> 1,2-Diacyl-sn-glycerol. Reaction R02239. No gene is listed for this step.
Step 4: 1,2-Diacyl-sn-glycerol <=> Triacylglycerol. Reaction R02251. No gene is listed for this step.

Lipoic acid biosynthesis, plants and bacteria, octanoyl-ACP => dihydrolipoyl-E2/H (module M00881, partly present):
Step 1: Octanoyl-[acp] <=> [Lipoyl-carrier protein E2]-N6-octanoyl-L-lysine. Reaction R12427. No gene is listed for this step.
Step 2: [Lipoyl-carrier protein E2]-N6-octanoyl-L-lysine <=> Enzyme N6-(dihydrolipoyl)lysine. [Lipoyl-carrier protein E2]-N6-octanoyl-L-lysine + [Fe-S] cluster scaffold protein carrying a [4Fe-4S]2+ cluster + 2 S-Adenosyl-L-methionine + 2 Reduced [2Fe-2S] ferredoxin + 8 H+ <=> Enzyme N6-(dihydrolipoyl)lysine + [Fe-S] cluster scaffold protein + 2 Hydrogen sulfide + 4 Fe2+ + 2 L-Methionine + 2 5'-Deoxyadenosine + 2 Oxidized [2Fe-2S] ferredoxin (R12423, EC 2.8.1.8). Catalysed by lipoyl synthase: CTLFINAL_04280.
Step 3: From the substrate of step 1: Octanoyl-[acp] <=> [Glycine cleavage system H]-N6-octanoyl-L-lysine. Reaction R12428. No gene is listed for this step.
Step 4: [Glycine cleavage system H]-N6-octanoyl-L-lysine <=> Dihydrolipoylprotein. [Glycine cleavage system H]-N6-octanoyl-L-lysine + [Fe-S] cluster scaffold protein carrying a [4Fe-4S]2+ cluster + 2 S-Adenosyl-L-methionine + 2 Reduced [2Fe-2S] ferredoxin + 8 H+ <=> Dihydrolipoylprotein + [Fe-S] cluster scaffold protein + 2 Hydrogen sulfide + 4 Fe2+ + 2 L-Methionine + 2 5'-Deoxyadenosine + 2 Oxidized [2Fe-2S] ferredoxin (R12424, EC 2.8.1.8). Catalysed by lipoyl synthase: CTLFINAL_04280.

Guanine ribonucleotide degradation, GMP => Urate (module M00959, partly present):
Step 1: GMP <=> Guanosine. GMP + H2O <=> Guanosine + Orthophosphate (R01227, EC 3.1.3.5). Catalysed by 5'/3'-nucleotidase: CTLFINAL_02470.
Step 2: Guanosine <=> Guanine. Guanosine + Orthophosphate <=> Guanine + alpha-D-Ribose 1-phosphate (R02147, EC 2.4.2.1). Catalysed by purine-nucleoside/S-methyl-5'-thioadenosine phosphorylase / adenosine deaminase: CTLFINAL_01650.
Step 3: Guanine <=> Xanthine. Reaction R01676. No gene is listed for this step.
Step 4: Xanthine <=> Urate. Reaction R02103 or R02107. No gene is listed for this step.

Further reactions:
5'-Methylthioadenosine <=> S-Methyl-5-thio-D-ribose 1-phosphate. 5'-Methylthioadenosine + Orthophosphate <=> Adenine + S-Methyl-5-thio-D-ribose 1-phosphate (R01402, EC 2.4.2.28). Catalysed by purine-nucleoside/S-methyl-5'-thioadenosine phosphorylase / adenosine deaminase: CTLFINAL_01650.
trans-Anhydromevalonate 5-phosphate <=> Isopentenyl phosphate. trans-Anhydromevalonate 5-phosphate <=> Isopentenyl phosphate + CO2 (R12895, EC 4.1.1.126). Catalysed by flavin prenyltransferase: CTLFINAL_02480.
D-Fructose 6-phosphate <=> D-Fructose 1,6-bisphosphate. ATP + D-Fructose 6-phosphate <=> ADP + D-Fructose 1,6-bisphosphate (R00756, EC 2.7.1.11). Catalysed by 6-phosphofructokinase 1: CTLFINAL_02405.
Glycine <=> Ammonia. Glycine + Tetrahydrofolate + NAD+ <=> 5,10-Methylenetetrahydrofolate + Ammonia + CO2 + NADH + H+ (R01221, EC 1.4.1.27). Catalysed by dihydrolipoyl dehydrogenase: CTLFINAL_04275; glycine cleavage system H protein: CTLFINAL_02795.
Demethylmenaquinol <=> Menaquinol. Demethylmenaquinol + S-Adenosyl-L-methionine <=> Menaquinol + S-Adenosyl-L-homocysteine (R09736, EC 2.1.1.163). Catalysed by demethylmenaquinone methyltransferase / 2-methoxy-6-polyprenyl-1,4-benzoquinol methylase: CTLFINAL_03580.
4-Hydroxybenzoate + all-trans-Polyprenyl diphosphate <=> 4-Hydroxy-3-polyprenylbenzoate. all-trans-Polyprenyl diphosphate + 4-Hydroxybenzoate <=> 4-Hydroxy-3-polyprenylbenzoate + Diphosphate (R05000, EC 2.5.1.39). Catalysed by 4-hydroxybenzoate polyprenyltransferase: ubiA (CTLFINAL_02475).
4-Hydroxy-3-polyprenylbenzoate <=> 2-Polyprenylphenol. 2-Polyprenylphenol + CO2 <=> 4-Hydroxy-3-polyprenylbenzoate (R04985, EC 4.1.1.98). Catalysed by flavin prenyltransferase: CTLFINAL_02480.
2-Methoxy-6-all-trans-polyprenyl-1,4-benzoquinol <=> 5-Methoxy-2-methyl-3-(all-trans-polyprenyl)benzene-1,4-diol. S-Adenosyl-L-methionine + 2-Methoxy-6-all-trans-polyprenyl-1,4-benzoquinol <=> S-Adenosyl-L-homocysteine + 5-Methoxy-2-methyl-3-(all-trans-polyprenyl)benzene-1,4-diol (R09737, EC 2.1.1.201). Catalysed by demethylmenaquinone methyltransferase / 2-methoxy-6-polyprenyl-1,4-benzoquinol methylase: CTLFINAL_03580.
4-Methyl-2-oxopentanoate + Thiamin diphosphate <=> 3-Methyl-1-hydroxybutyl-ThPP + CO2 (R07601, EC 1.2.4.4). Catalysed by 2-oxoisovalerate dehydrogenase E1 component: CTLFINAL_03105.
3-Methyl-1-hydroxybutyl-ThPP + Enzyme N6-(lipoyl)lysine <=> [Dihydrolipoyllysine-residue (2-methylpropanoyl)transferase] S-(3-methylbutanoyl)dihydrolipoyllysine + Thiamin diphosphate (R07602, EC 1.2.4.4). Catalysed by 2-oxoisovalerate dehydrogenase E1 component: CTLFINAL_03105.
D-Mannose 6-phosphate <=> D-Mannose 1-phosphate (R01818, EC 5.4.2.8). Catalysed by phosphomannomutase: CTLFINAL_02860.
Oxaloacetate <=> L-Aspartate. L-Aspartate + 2-Oxoglutarate <=> Oxaloacetate + L-Glutamate (R00355, EC 2.6.1.1). Catalysed by aspartate aminotransferase: CTLFINAL_00025.
Anthraniloyl-CoA <=> 2-Methylquinolin-4-ol. Anthraniloyl-CoA + 2 Malonyl-CoA <=> 2-Methylquinolin-4-ol + 3 CO2 + 3 CoA (R12049, EC 2.3.1.-). Catalysed by acyl carrier protein: CTLFINAL_02565.
Indoleglycerol phosphate <=> Indole. Indoleglycerol phosphate <=> Indole + D-Glyceraldehyde 3-phosphate (R02340, EC 4.2.1.20). Catalysed by tryptophan synthase alpha chain: CTLFINAL_02235; tryptophan synthase beta chain: CTLFINAL_02230.
Starch <=> Maltodextrin. Starch + n H2O <=> (n+1) Maltodextrin (R11261, EC 3.2.1.68). Catalysed by isoamylase: CTLFINAL_01570.
3-[(1-Carboxyvinyl)oxy]benzoate <=> 6-Amino-6-deoxyfutalosine. S-Adenosyl-L-methionine + 3-[(1-Carboxyvinyl)oxy]benzoate + H2O <=> 6-Amino-6-deoxyfutalosine + L-Methionine + HCO3- (R10667, EC 2.5.1.120). Catalysed by aminodeoxyfutalosine synthase: CTLFINAL_03570.
